xanthine and xanthosine salvage in an organism or community that the file does not name
Subsystem of SRR22360827_bin.14 (ParkinsonLab/Chicken_microbiome), a genome-scale metabolic model of an organism or community that the file does not name. It holds 3 reactions and 1 gene.
The model file names no subsystems; reactions are grouped by the subsystem or pathway that their identifiers have in BiGG, VMH, KEGG or MetaCyc, so a group may be only a fragment of its pathway.

- Phosphate + Deoxyguanosine <-> deoxyribose-1-phosphate + Guanine in the cytosol. Deoxyguanosine:orthophosphate ribosyltransferase (EC 2.4.2.2, 2.4.2.4), encoded by k141_69764_2826_3998.
- Phosphate + Deoxyuridine <-> deoxyribose-1-phosphate + Uracil in the cytosol. deoxyuridine:orthophosphate 2-deoxy-D-ribosyltransferase (EC 2.4.2.2, 2.4.2.4), encoded by k141_69764_2826_3998.
- Phosphate + Deoxyinosine <-> deoxyribose-1-phosphate + HYXN in the cytosol. Deoxyinosine:orthophosphate ribosyltransferase (EC 2.4.2.2, 2.4.2.4), encoded by k141_69764_2826_3998.